One subsystem of Mycobacterium_fortuitum_subsp_fortuitum_DSM_46621 (opencobra/cobratoolbox), a genome-scale metabolic model of Mycolicibacterium fortuitum: 3 reactions and 13 genes.

1. carboxylic acid dissociation
   H2O + CO2 <-> H+ + Bicarbonate  (cytosol)
   Genes: g.25575.CDS.5463 or g.25575.CDS.2388 or g.25575.CDS.4673

2. inorganic triphosphatase, EC 3.6.1.25
   H2O + triphosphate(5-) -> H+ + phosphate + Diphosphate  (cytosol)

3. Peroxidase (multiple substrates), EC 1.11.1.21, 1.11.1.6, 1.11.1.7
   Hydrogen peroxide + methanol -> 2 H2O + formaldehyde  (cytosol)
   Genes: (g.25575.CDS.1753 or g.25575.CDS.3228 or g.25575.CDS.4316 or g.25575.CDS.2616 or g.25575.CDS.225 or g.25575.CDS.1175 or g.25575.CDS.3004 or g.25575.CDS.4) or (g.25575.CDS.4723 or g.25575.CDS.2616 or g.25575.CDS.2628 or g.25575.CDS.4316)

Genes: g.25575.CDS.5463, g.25575.CDS.2388, g.25575.CDS.4673, g.25575.CDS.1753, g.25575.CDS.3228, g.25575.CDS.4316, g.25575.CDS.2616, g.25575.CDS.225, g.25575.CDS.1175, g.25575.CDS.3004, g.25575.CDS.4, g.25575.CDS.4723, g.25575.CDS.2628

Subsystem: Miscellaneous